A KEGG organism pathway
Organism: Virgibacillus sp. MSP4-1 (Prokaryotes > Bacteria > Bacilli > Virgibacillus)
The steps and any description are KEGG's general ones. This genome's genes are matched to them by orthology.

Reactions:
Glutathione => Glutathione disulfide. Hydrogen peroxide + 2 Glutathione <=> Glutathione disulfide + 2 H2O (R00274, EC 1.11.1.9). Catalysed by glutathione peroxidase: GWK91_03290.
Glutathione => Cys-Gly + L-Glutamate. Glutathione + H2O <=> Cys-Gly + L-Glutamate (R00494, EC 3.4.19.13). Catalysed by gamma-glutamyltranspeptidase / glutathione hydrolase: GWK91_05320.
Glutathione + L-Amino acid => (5-L-Glutamyl)-L-amino acid + Cys-Gly. Glutathione + L-Amino acid <=> Cys-Gly + (5-L-Glutamyl)-L-amino acid (R01262, EC 2.3.2.2). Catalysed by gamma-glutamyltranspeptidase / glutathione hydrolase: GWK91_05320.
R-S-Glutathione => R-S-Cysteinylglycine + L-Glutamate. R-S-Glutathione + H2O <=> R-S-Cysteinylglycine + L-Glutamate (R03916, EC 2.3.2.2). Catalysed by gamma-glutamyltranspeptidase / glutathione hydrolase: GWK91_05320.
NADP+ => NADPH. Isocitrate + NADP+ <=> 2-Oxoglutarate + CO2 + NADPH + H+ (R00267, EC 1.1.1.42). Catalysed by isocitrate dehydrogenase: GWK91_08535.
NADP+ => NADPH. 6-Phospho-D-gluconate + NADP+ <=> D-Ribulose 5-phosphate + CO2 + NADPH + H+ (R01528, EC 1.1.1.44). Catalysed by 6-phosphogluconate dehydrogenase: gndA (GWK91_12345).
NADP+ => NADPH. beta-D-Glucose 6-phosphate + NADP+ <=> D-Glucono-1,5-lactone 6-phosphate + NADPH + H+ (R02736, EC 1.1.1.363, 1.1.1.49). Catalysed by glucose-6-phosphate 1-dehydrogenase: GWK91_12340.
Putrescine => Spermidine. S-Adenosylmethioninamine + Putrescine <=> 5'-Methylthioadenosine + Spermidine (R01920, EC 2.5.1.16). Catalysed by spermidine synthase: GWK91_08635.
Cadaverine => Aminopropylcadaverine. S-Adenosylmethioninamine + Cadaverine <=> 5'-Methylthioadenosine + Aminopropylcadaverine (R08359, EC 2.5.1.16). Catalysed by spermidine synthase: GWK91_08635.

The pathway described above: Glutathione metabolism - Virgibacillus sp. MSP4-1
KEGG pathway vim00480
Class: Metabolism > Metabolism of other amino acids
